One subsystem of Generated by homology with MetaCyc database (JunGeng/Microbiota-D3), a genome-scale metabolic model of Roseburia intestinalis: 6 reactions and 2 genes.

1. (9Z)-3-oxo-octadec-9-enoyl-[acp] synthase, EC 2.3.1.179, 2.3.1.41
   7Z-hexadec-7-enoyl-ACPs + Malonyl-acyl-carrierprotein- + H+ -> 9Z-3-oxo-octadec-9-enoyl-ACPs + Acyl carrier protein + CO2  (system)
   Genes: WP_044998444.1
   Evidence: PMID 11566998

2. (9Z)-3-oxo-octadec-9-enoyl-[acp] reductase, EC 1.1.1.100
   9Z-3-oxo-octadec-9-enoyl-ACPs + NADPH + H+ -> 3R-9Z-3-hydroxy-octadec-9-enoyl-ACPs + NADP+  (system)
   Genes: WP_006855300.1

3. (5Z)-3-oxo-tetradec-5-enoyl-[acyl-carrier-protein] synthase, EC 2.3.1.179, 2.3.1.41
   3Z-dodec-3-enoyl-ACPs + Malonyl-acyl-carrierprotein- + H+ -> 5Z-3-oxo-tetradec-5-enoyl-ACPs + Acyl carrier protein + CO2  (system)
   Genes: WP_044998444.1
   Evidence: PMID 11566998

4. (5Z)-3-oxo-tetradec-5-enoyl-[acyl-carrier-protein] reductase, EC 1.1.1.100
   5Z-3-oxo-tetradec-5-enoyl-ACPs + NADPH + H+ -> 3R-5Z-3-hydroxy-tetradec-5-enoyl-ACPs + NADP+  (system)
   Genes: WP_006855300.1

5. (7Z)-3-oxo-hexadec-7-enoyl-[acp] synthase, EC 2.3.1.179, 2.3.1.41
   5Z-tetradec-5-enoyl-ACPs + Malonyl-acyl-carrierprotein- + H+ -> 7Z-3-oxo-hexadec-7-enoyl-ACPs + Acyl carrier protein + CO2  (system)
   Genes: WP_044998444.1
   Evidence: PMID 11566998

6. (7Z)-3-oxo-hexadec-7-enoyl-[acp] reductase, EC 1.1.1.100
   7Z-3-oxo-hexadec-7-enoyl-ACPs + NADPH + H+ -> 3R-7Z-3-hydroxy-hexadec-7-enoyl-ACPs + NADP+  (system)
   Genes: WP_006855300.1

Genes: WP_044998444.1, WP_006855300.1

Subsystem: oleate biosynthesis IV (anaerobic)